Path2Models BMID000000142097: Pentose phosphate pathway
Organism: Sulfolobus acidocaldarius N8
16 reactions and 13 genes.
The model assigns no subsystems; reactions are grouped by the KEGG pathway of their KEGG reaction, so a group may be only a fragment of its pathway. Arrows are two-way because the pipeline did not curate directions.

reaction | equation | compartment | EC | gene rule | PMID
MNXR2184_i: D-fructose-1,6-bisphosphate D-glyceraldehyde-3-phosphate-lyase (glycerone-phosphate-forming) | D-fructofuranose 1,6-bisphosphate(4-) ⇌ D-glyceraldehyde 3-phosphate + glycerone phosphate | intracellular | 4.1.2.13 | SACN8_RS02045 [SacN8_02065] or fbp [SacN8_03245] | -
MNXR56324_i: Sedoheptulose-7-phosphate:D-glyceraldehyde-3-phosphate glycolaldehyde transferase | sedoheptulose 7-phosphate(2-) + D-glyceraldehyde 3-phosphate ⇌ D-xylulose 5-phosphate(2-) + D-ribose 5-phosphate | intracellular | 2.2.1.1 | SACN8_RS00865 [SacN8_00860] or SACN8_RS00870 [SacN8_00865] | -
MNXR55861_i: ATP:D-ribose-5-phosphate diphosphotransferase | H(+) + AMP + 5-phosphoribosyl diphosphate ⇌ ATP + D-ribose 5-phosphate | intracellular | 2.7.6.1 | SACN8_RS06125 [SacN8_06255] | -
MNXR57089_i: ATP:D-ribose 5-phosphotransferase | H(+) + ADP + D-ribose 5-phosphate ⇌ ATP + beta-D-ribose | intracellular | 2.7.1.15 | SACN8_RS01325 [SacN8_01330] or SACN8_RS02635 [SacN8_02700] | -
MNXR55894_i: D-ribose-5-phosphate aldose-ketose-isomerase | D-ribulose 5-phosphate(2-) ⇌ D-ribose 5-phosphate | intracellular | 5.3.1.20, 5.3.1.6 | rpiA [SacN8_06355] | -
MNXR55844_i: D-Ribose 1,5-phosphomutase | alpha-D-ribose 1-phosphate(2-) ⇌ D-ribose 5-phosphate | intracellular | 5.4.2.2, 5.4.2.7 | glmM [SacN8_03910] | -
MNXR35646_i: D-Fructose 6-phosphate:D-glyceraldehyde-3-phosphate glycolaldehyde transferase | D-xylulose 5-phosphate(2-) + D-erythrose 4-phosphate(2-) ⇌ D-glyceraldehyde 3-phosphate + beta-D-fructofuranose 6-phosphate(2-) | intracellular | 2.2.1.1 | SACN8_RS00865 [SacN8_00860] or SACN8_RS00870 [SacN8_00865] | -
MNXR39683_i: D-Fructose-1,6-bisphosphate 1-phosphohydrolase | H2O + D-fructofuranose 1,6-bisphosphate(4-) ⇌ beta-D-fructofuranose 6-phosphate(2-) + phosphate | intracellular | 3.1.3.11 | fbp [SacN8_03245] | -
MNXR35757_i: alpha-D-Glucose 6-phosphate ketol-isomerase | beta-D-fructofuranose 6-phosphate(2-) ⇌ alpha-D-glucose 6-phosphate(2-) | intracellular | 5.3.1.9 | SACN8_RS00720 [SacN8_00720] | -
MNXR6501_i: alpha-D-Glucose 6-phosphate ketol-isomerase | alpha-D-glucose 6-phosphate(2-) ⇌ beta-D-glucose 6-phosphate(2-) | intracellular | 5.1.3.15, 5.3.1.9 | SACN8_RS00720 [SacN8_00720] | -
MNXR36673_i: D-arabino-hex-3-ulose-6-phosphate isomerase | beta-D-fructofuranose 6-phosphate(2-) ⇌ D-arabino-hex-3-ulose 6-phosphate(2-) | intracellular | 5.3.1.27 | hxlB [SacN8_03630] | -
MNXR5933_i: D-arabino-hex-3-ulose-6-phosphate formaldehyde-lyase (D-ribulose-5-phosphate-forming) | D-ribulose 5-phosphate(2-) + formaldehyde ⇌ D-arabino-hex-3-ulose 6-phosphate(2-) | intracellular | 4.1.2.-, 4.1.2.43 | SACN8_RS03840 [SacN8_03890] | -
MNXR39694_i: ATP:D-fructose-6-phosphate 1-phosphotransferase | H(+) + D-fructofuranose 1,6-bisphosphate(4-) + ADP ⇌ ATP + beta-D-fructofuranose 6-phosphate(2-) | intracellular | 2.7.1.11 | fbp [SacN8_03245] | -
MNXR39702_i: ADP:D-fructose-6-phosphate 1-phosphotransferase | H(+) + AMP + D-fructofuranose 1,6-bisphosphate(4-) ⇌ ADP + beta-D-fructofuranose 6-phosphate(2-) | intracellular | 2.7.1.146 | fbp [SacN8_03245] | -
MNXR34453_i: R02750 | H(+) + 2-deoxy-D-ribofuranose 5-phosphate(2-) + ADP ⇌ ATP + Deoxyribose | intracellular | 2.7.1.15 | SACN8_RS01325 [SacN8_01330] or SACN8_RS02635 [SacN8_02700] | -
MNXR1485_i: ATP:2-dehydro-3-deoxy-D-gluconate 6-phosphotransferase | H(+) + 2-dehydro-3-deoxy-6-phosphonato-D-gluconate(3-) + ADP ⇌ ATP + 2-dehydro-3-deoxy-D-gluconate | intracellular | 2.7.1.45 | kdgK [SacN8_01095] | -

Genes: SACN8_RS02045, fbp, SACN8_RS00720, SACN8_RS01325, SACN8_RS02635, SACN8_RS06125, SACN8_RS00865, SACN8_RS00870, rpiA, kdgK, glmM, SACN8_RS03840, hxlB